Path2Models BMID000000141330: Xylene degradation
Organism: Aromatoleum aromaticum (strain EbN1)
9 reactions and 6 genes.
The model assigns no subsystems; reactions are grouped by the KEGG pathway of their KEGG reaction, so a group may be only a fragment of its pathway. Arrows are two-way because the pipeline did not curate directions.

reaction | equation | compartment | EC | gene rule | PMID
MNXR16249_i: R05664 | H2O + m-tolualdehyde + NADP(+) <=> H(+) + H(+) + m-toluate + NADPH | intracellular | 1.2.1.28, 1.2.1.7 | ebA5642 | -
MNXR16248_i: R05663 | H2O + NADP(+) + o-tolualdehyde <=> H(+) + H(+) + NADPH + o-toluate | intracellular | 1.2.1.28, 1.2.1.7 | ebA5642 | -
MNXR242_i: 4-Methylbenzyl alcohol:NAD+ oxidoreductase | H(+) + NADH(2-) + p-tolualdehyde <=> 4-methylbenzyl alcohol + NAD(+) | intracellular | 1.1.1.90 | ebA3166 or MetaCyc_GJTA_1808_MONOMER | -
MNXR169_i: R05347 | H(+) + NADH(2-) + m-tolualdehyde <=> 3-methylbenzyl alcohol + NAD(+) | intracellular | 1.1.1.90 | ebA3166 or MetaCyc_GJTA_1808_MONOMER | -
MNXR16033_i: R05348 | H(+) + NADH(2-) + o-tolualdehyde <=> 2-Methylbenzyl alcohol + NAD(+) | intracellular | 1.1.1.90 | ebA3166 | -
MNXR353_i: acetaldehyde:NAD+ oxidoreductase (CoA-acetylating) | H(+) + NADH(2-) + acetyl-CoA(4-) <=> CoA + acetaldehyde + NAD(+) | intracellular | 1.2.1.10 | MetaCyc_GJTA_1574_MONOMER or MetaCyc_GJTA_2858_MONOMER or MetaCyc_GJTA_3588_MONOMER | -
MNXR16010_i: p-Methylbenzaldehyde:NADP+ oxidoreductase | H2O + p-tolualdehyde + NADP(+) <=> H(+) + H(+) + p-toluate + NADPH | intracellular | 1.2.1.28, 1.2.1.7 | ebA5642 | -
MNXR55808_i: R05297 | 2-Hydroxy-cis-hex-2,4-dienoate + H2O <=> 4-hydroxy-2-oxohexanoate | intracellular | 4.2.1.132, 4.2.1.80 | - | -
MNXR2998_i: R05298 | pyruvate + propanal <=> 4-hydroxy-2-oxohexanoate | intracellular | 4.1.3.-, 4.1.3.39 | - | -